A KEGG organism pathway
Organism: Staphylococcus aureus subsp. aureus ST228/18412 (MRSA) (Prokaryotes > Bacteria > Bacilli > Staphylococcus)
Projected from a reference pathway through KEGG orthologs, so not all of it need apply to this organism.

Reactions
- D-Glucose 1-phosphate <=> D-Glucose 6-phosphate (R08639, EC 5.4.2.2). Catalysed by phosphoglucomutase: SAI7S6_1018550.
- 1D-myo-Inositol 3-phosphate => myo-Inositol. 1D-myo-Inositol 3-phosphate + H2O <=> myo-Inositol + Orthophosphate (R01187, EC 3.1.3.25). Catalysed by myo-inositol-1(or 4)-monophosphatase: SAI7S6_1007890, SAI7S6_1017060.
- D-Glucose => D-Glucose 6-phosphate. ATP + D-Glucose <=> ADP + D-Glucose 6-phosphate (R00299, EC 2.7.1.2). Catalysed by glucokinase: glcK (SAI7S6_1011240).

This pathway is Streptomycin biosynthesis - Staphylococcus aureus subsp. aureus ST228/18412 (MRSA).
KEGG pathway sauv00521
Class: Metabolism > Biosynthesis of other secondary metabolites

Streptomycin is an aminocyclitol-aminoglycoside antibiotic produced by Streptomyces griseus. Streptomycin consists of aminocyclitol (streptidine), 6-deoxyhexose (streptose), and N-methyl-L-glucosamine moieties, which are formed by independent biosynthetic pathways. All of the moieties are derived from D-glucose. The streptidine moiety is synthesized via myo-inositol, which is then oxidized at C-1 and transaminated to give scyllo-inosamine. After phosphorylation, the compound is transamidinated by arginine. The same procedure is repeated at the C-3 position. The streptose moiety is made from D-glucose via a dTDP-glucose pathway. The exact biosynthetic route for the N-methyl-L-glucosamine moiety is unknown, though the biosynthetic gene cluster have been proposed.
